Histidine metabolism in an organism or community that the file does not name
Subsystem of SRR9219983.asm1 (Gibbons-Lab/2021_microbiome_course_data), a genome-scale metabolic model of an organism or community that the file does not name. It holds 14 reactions and 19 genes.
The model file names no subsystems; reactions are grouped by the subsystem or pathway that their identifiers have in BiGG, VMH, KEGG or MetaCyc, so a group may be only a fragment of its pathway.

1. ASLP
   L-Aspartate + CO2 + Ammonium <=> N-Carbamoyl-L-aspartate + H2O + 2 H+  (cytosol)
   Genes: k141_6_8

2. Phosphoribosylpyrophosphate synthetase (PRPPS), EC 2.7.6.1
   ATP + Alpha-D-Ribose 5-phosphate <=> AMP + H+ + 5-Phospho-alpha-D-ribose 1-diphosphate  (cytosol)
   Genes: k141_126_9 or k141_133_47 or k141_167_74

3. ATP phosphoribosyltransferase (ATPPRT), EC 2.4.2.17
   ATP + 5-Phospho-alpha-D-ribose 1-diphosphate => Diphosphate + 1-(5-Phosphoribosyl)-ATP  (cytosol)
   Genes: k141_157_88 or (k141_157_87 and k141_157_88)

4. Phosphoribosyl-ATP pyrophosphatase (PRATPP), EC 3.6.1.31
   H2O + 1-(5-Phosphoribosyl)-ATP => H+ + Diphosphate + 1-(5-Phosphoribosyl)-AMP  (cytosol)
   Genes: k141_157_89 or k141_157_95 or k141_157_96 or k141_167_82

5. Phosphoribosyl-AMP cyclohydrolase (PRAMPC), EC 3.5.4.19
   H2O + 1-(5-Phosphoribosyl)-AMP => 1-(5-Phosphoribosyl)-5-[(5-phosphoribosylamino)methylideneamino]imidazole-4-carboxamide  (cytosol)
   Genes: k141_157_89 or k141_157_95

6. 1-(5-phosphoribosyl)-5-[(5-phosphoribosylamino)methylideneamino)imidazole-4-carboxamide isomerase (PRMICI), EC 5.3.1.16
   1-(5-Phosphoribosyl)-5-[(5-phosphoribosylamino)methylideneamino]imidazole-4-carboxamide <=> 5-[(5-phospho-1-deoxyribulos-1-ylamino)methylideneamino]-1-(5-phosphoribosyl)imidazole-4-carboxamide  (cytosol)
   Genes: k141_157_93

7. Imidazole-glycerol-3-phosphate synthase (IG3PS), EC 2.4.2.-, 4.1.3.-
   L-Glutamine + 5-[(5-phospho-1-deoxyribulos-1-ylamino)methylideneamino]-1-(5-phosphoribosyl)imidazole-4-carboxamide => 5-Amino-1-(5-Phospho-D-ribosyl)imidazole-4-carboxamide + D-erythro-1-(Imidazol-4-yl)glycerol 3-phosphate + L-Glutamate + H+  (cytosol)
   Genes: k141_157_92 or k141_157_94 or (k141_157_92 and k141_157_94)

8. Imidazoleglycerol-phosphate dehydratase (IGPDH), EC 4.2.1.19
   D-erythro-1-(Imidazol-4-yl)glycerol 3-phosphate => H2O + 3-(Imidazol-4-yl)-2-oxopropyl phosphate  (cytosol)
   Genes: k141_157_91

9. Histidinol-phosphate transaminase (HSTPT), EC 2.6.1.9
   L-Glutamate + 3-(Imidazol-4-yl)-2-oxopropyl phosphate => 2-Oxoglutarate + L-Histidinol phosphate  (cytosol)
   Genes: k141_157_41 or k141_157_90 or k141_76_23 or (k141_157_41 and k141_157_92) or (k141_157_90 and k141_157_92)

10. Histidinol-phosphatase (HISTP), EC 3.1.3.15
   H2O + L-Histidinol phosphate => L-Histidinol + Phosphate  (cytosol)
   Genes: k141_130_24 or k141_157_91 or k141_202_15

11. Histidinol dehydrogenase, cytosol (HDH), EC 1.1.1.23
   H2O + L-Histidinol + 2 NAD+ => 3 H+ + L-Histidine + 2 NADH  (cytosol)
   Genes: k141_157_89

12. Histidinol dehydrogenase (HISTD), EC 1.1.1.23
   H2O + L-Histidinol + 2 NAD+ => 3 H+ + L-Histidine + 2 NADH  (cytosol)
   Genes: k141_157_89

13. Histidinol dehydrogenase step (Histidinal forming) (HISTDa)
   L-Histidinol + NAD+ <=> H+ + L-histidinal + NADH  (cytosol)
   Genes: k141_157_89

14. Histidinol dehydrogenase (histidine forming) (HISTDb)
   H2O + L-histidinal + NAD+ => 2 H+ + L-Histidine + NADH  (cytosol)
   Genes: k141_157_89

Genes: k141_6_8, k141_157_88, k141_157_87, k141_157_89, k141_130_24, k141_157_91, k141_202_15, k141_157_41, k141_157_90, k141_76_23, k141_157_92, k141_157_94, k141_157_95, k141_157_96, k141_167_82, k141_157_93, k141_126_9, k141_133_47, k141_167_74